One subsystem of m9-EX_gal_e10.0-EX_thm_e20.0Context_Model (extrevaro/e-merlin), a genome-scale metabolic model of Escherichia coli str. K-12 substr. MG1655: 8 reactions and 21 genes.
The model file names no subsystems; reactions are grouped by the subsystem or pathway that their identifiers have in BiGG, VMH, KEGG or MetaCyc, so a group may be only a fragment of its pathway.

1. Acetate kinase, EC 2.7.2.1, 2.7.2.15
   Acetate + ATP C10H12N5O13P3 ⇌ Acetyl phosphate + ADP C10H12N5O10P2  (cytosol)
   Genes: purT or ackA or tdcD

2. Phosphotransacetylase, EC 2.3.1.8
   Acetyl-CoA + Phosphate ⇌ Acetyl phosphate + CoA  (cytosol)
   Genes: pta or eutD

3. Acetyl-CoA synthetase, EC 6.2.1.1
   Acetate + ATP C10H12N5O13P3 + CoA → Acetyl-CoA + AMP C10H12N5O7P + Diphosphate  (cytosol)
   Genes: acs

4. Acetaldehyde dehydrogenase (acetylating), EC 1.2.1.10
   Acetaldehyde + CoA + NAD+ ⇌ Acetyl-CoA + H+ + NADH  (cytosol)
   Genes: mhpF or adhE

5. Pyruvate synthase
   CoA + 2 Flavodoxin semi oxidized + Pyruvate ⇌ Acetyl-CoA + CO2 + 2 Flavodoxin reduced + H+  (cytosol)
   Genes: (fldA and ydbK) or (ydbK and fldB)

6. Alcohol dehydrogenase (ethanol), EC 1.1.1.1, 1.1.1.71
   Ethanol + NAD+ ⇌ Acetaldehyde + H+ + NADH  (cytosol)
   Genes: frmA or adhE or adhP

7. D-lactate dehydrogenase, EC 1.1.1.28
   D-Lactate + NAD+ ⇌ H+ + NADH + Pyruvate  (cytosol)
   Genes: ldhA or dld

8. Pyruvate formate lyase, EC 2.3.1.54
   CoA + Pyruvate → Acetyl-CoA + Formate  (cytosol)
   Genes: (pflA and pflB) or (pflA and tdcE) or (pflD and pflC) or (pflA and pflB and grcA)

Subsystem: Pyruvate metabolism